Escherichia_33 (cgj-tang/MAMBO_MCMC_run): Cysteine and methionine metabolism
Organism: an organism or community that the file does not name
16 reactions and 13 genes.
The model file names no subsystems; reactions are grouped by the subsystem or pathway that their identifiers have in BiGG, VMH, KEGG or MetaCyc, so a group may be only a fragment of its pathway.

- Homocysteine + 5-Methyltetrahydropteroyltri-L-glutamate <-> L-Methionine + Tetrahydropteroyltri-L-glutamate in the cytosol_0. 5-Methyltetrahydropteroyltri-L-glutamate:L-homocysteine (EC 2.1.1.14), encoded by kb|g.3206.peg.1155.
- Homocysteine + 5-Methyltetrahydrofolate <-> L-Methionine + Tetrahydrofolate in the cytosol_0. 5-Methyltetrahydrofolate:L-homocysteine S-methyltransferase (EC 2.1.1.13), encoded by kb|g.3206.peg.90.
- H2O + L-Methionine + trdox <-> L-Methionine S-oxide + trdrd in the cytosol_0. L-methionine:oxidized-thioredoxin S-oxidoreductase (EC 1.8.4.13, 1.8.4.14), encoded by kb|g.3206.peg.2056.
- H2O + ATP + L-Methionine -> Phosphate + PPi + S-Adenosyl-L-methionine in the cytosol_0. ATP:L-methione S-adenosyltransferase (EC 2.5.1.6), encoded by unknown gene.
- S-Adenosyl-L-methionine + H+ -> CO2 + S-Adenosylmethioninamine in the cytosol_0. S-Adenosyl-L-methionine carboxy-lyase (EC 4.1.1.50), encoded by kb|g.3206.peg.2785.
- Putrescine + S-Adenosylmethioninamine -> H+ + 5-Methylthioadenosine + Spermidine in the cytosol_0. S-Adenosylmethioninamine:putrescine 3-aminopropyltransferase (EC 2.5.1.16), encoded by kb|g.3206.peg.2813.
- H2O + 5-Methylthioadenosine <-> Adenine + 5-Methylthio-D-ribose in the cytosol_0. Methylthioadenosine methylthioribohydrolase (EC 3.2.2.16, 3.2.2.9), encoded by (kb|g.3206.peg.2472) and (kb|g.3206.peg.2472).
- H2O + S-Adenosyl-homocysteine <-> Adenine + S-Ribosylhomocysteine in the cytosol_0. S-Adenosyl-L-homocysteine homocysteinylribohydrolase (EC 3.2.2.9), encoded by (kb|g.3206.peg.2472) and (kb|g.3206.peg.2472).
- ATP + 5-Methylthio-D-ribose <-> ADP + methylthioribose-1-phosphate in the cytosol_0. ATP:S5-methyl-5-thio-D-ribose 1-phosphotransferase (EC 2.7.1.100), encoded by kb|g.3206.peg.2402.
- methylthioribose-1-phosphate <-> methylthioribulose-1-phosphate in the cytosol_0. 5-Methylthio-5-deoxy-D-ribose-1-phosphate ketol-isomerase (EC 5.3.1.23), encoded by kb|g.3206.peg.2281.
- Succinyl-CoA + L-Homoserine -> CoA + O-Succinyl-L-homoserine in the cytosol_0. Succinyl-CoA:L-homoserine O-succinyltransferase (EC 2.3.1.46), encoded by kb|g.3206.peg.4391.
- H2O + O-Succinyl-L-homoserine -> NH3 + Succinate + H+ + 2-Oxobutyrate in the cytosol_0. O-Succinyl-L-homoserine succinate-lyase (adding cysteine) (EC 2.5.1.48, 4.3.1.-), encoded by kb|g.3206.peg.320.
- Acetyl-CoA + L-Serine -> CoA + O-Acetyl-L-serine in the cytosol_0. serine O-acetyltransferase (EC 2.3.1.30), encoded by kb|g.3206.peg.4297.
- H2S + O-Acetyl-L-serine -> Acetate + H+ + L-Cysteine in the cytosol_0. O3-Acetyl-L-serine acetate-lyase (adding hydrogen sulfide) (EC 2.5.1.47, 2.5.1.65), encoded by kb|g.3206.peg.3899.
- L-Cysteine + O-Acetyl-L-homoserine <-> Acetate + Cystathionine in the cytosol_0. O-Acetyl-L-homoserine succinate-lyase (adding cysteine) (EC 2.5.1.48), encoded by kb|g.3206.peg.320.
- H2O + L-Cysteine -> NH3 + Pyruvate + H2S in the cytosol_0. L-Cysteine L-homocysteine-lyase (deaminating) (EC 4.1.99.1, 4.4.1.1, 4.4.1.28), encoded by kb|g.3206.peg.2864.